One subsystem of R_gnavus (DriesClose/Validation-PaRMMoSaHN), a genome-scale metabolic model of an organism or community that the file does not name: 3 reactions and 2 genes.

1. ATP:L-methionine S-adenosyltransferase, EC 2.5.1.6, 2.4.2.13
   H2O + ATP + L-Methionine => PPi + Phosphate + H+ + S-Adenosyl-L-methionine  (cytosol)
   Genes: BPNJPA_14210

2. S-adenosyl-L-methionine methylthioadenosine-lyase (1-aminocyclopropane-1-carboxylate-forming), EC 4.4.1.14
   S-Adenosyl-L-methionine <=> H+ + 5-Methylthioadenosine + 1-Aminocyclopropane-1-carboxylate  (cytosol)
   Genes: BPNJPA_14310

3. ATP:L-selenomethione S-adenosyltransferase, EC 2.5.1.6, 2.4.2.13
   H2O + ATP + Selenomethionine => PPi + Phosphate + H+ + Se-Adenosylselenomethionine  (cytosol)
   Genes: BPNJPA_14210

Genes: BPNJPA_14210, BPNJPA_14310

Subsystem: ethylene biosynthesis I (plants)